One subsystem of Shewanella_baltica_S14_bc11_testmultiplegenomes (TheMEMOLab/SalmonMicrobialGenomeAtlas_SMGA), a genome-scale metabolic model of Shewanella baltica: 69 reactions and 36 genes.
The model file names no subsystems; reactions are grouped by the subsystem or pathway that their identifiers have in BiGG, VMH, KEGG or MetaCyc, so a group may be only a fragment of its pathway.

1. ATP 2 deoxy 5 hydroxymethylcytidine 5 diphosphate phosphotransferase, EC 2.7.4.6
   ATP + 2do5hmc5dp => ADP + 2do5hmc5tp  (cytosol)
   Genes: Shewanella_baltica_S14_bc11__testmultiplegenomes.RAST.CDS.2426

2. UDP phosphohydrolase, EC 3.6.1.5, 3.6.1.6
   H2O + UDP => 2 H+ + Phosphate + UMP  (cytosol)
   Genes: Shewanella_baltica_S14_bc11__testmultiplegenomes.RAST.CDS.43

3. ATP UMP phosphotransferase, EC 2.7.4.14, 2.7.4.22, 2.7.4.4
   ATP + H+ + UMP <=> ADP + UDP  (cytosol)
   Genes: Shewanella_baltica_S14_bc11__testmultiplegenomes.RAST.CDS.3069

4. Uridine 5 monophosphate phosphohydrolase, EC 3.1.3.5
   H2O + UMP => Phosphate + Uridine  (cytosol)
   Genes: (Shewanella_baltica_S14_bc11__testmultiplegenomes.RAST.CDS.2668 or Shewanella_baltica_S14_bc11__testmultiplegenomes.RAST.CDS.1196) or (Shewanella_baltica_S14_bc11__testmultiplegenomes.RAST.CDS.1783 or Shewanella_baltica_S14_bc11__testmultiplegenomes.RAST.CDS.3160) or Shewanella_baltica_S14_bc11__testmultiplegenomes.RAST.CDS.1196

5. UTP uridine 5 phosphotransferase, EC 2.7.1.48
   UTP + Uridine => H+ + UDP + UMP  (cytosol)
   Genes: Shewanella_baltica_S14_bc11__testmultiplegenomes.RAST.CDS.2512

6. ITP uridine 5 phosphotransferase, EC 2.7.1.48
   H+ + UMP + IDP => ITP + Uridine  (cytosol)
   Genes: Shewanella_baltica_S14_bc11__testmultiplegenomes.RAST.CDS.2512

7. ITP cytidine 5 phosphotransferase, EC 2.7.1.48
   Cytidine + ITP <=> H+ + CMP + IDP  (cytosol)
   Genes: Shewanella_baltica_S14_bc11__testmultiplegenomes.RAST.CDS.2512

8. Uridine ribohydrolase, EC 3.2.2.3, 3.2.2.8
   H2O + Uridine <=> Uracil + D-Ribose  (cytosol)
   Genes: Shewanella_baltica_S14_bc11__testmultiplegenomes.RAST.CDS.743

9. Cytidine ribohydrolase, EC 3.2.2.3, 3.2.2.8
   H2O + Cytidine <=> Cytosine + D-Ribose  (cytosol)
   Genes: Shewanella_baltica_S14_bc11__testmultiplegenomes.RAST.CDS.743

10. Cytidine 5 monophosphate phosphoribohydrolase, EC 3.2.2.10
   H2O + CMP <=> Cytosine + Alpha-D-Ribose 5-phosphate  (cytosol)
   Genes: Shewanella_baltica_S14_bc11__testmultiplegenomes.RAST.CDS.1335

11. Cytosine aminohydrolase, EC 3.5.4.1
   H2O + H+ + Cytosine => Ammonium + Uracil  (cytosol)
   Genes: Shewanella_baltica_S14_bc11__testmultiplegenomes.RAST.CDS.3242

12. UMP diphosphate phospho alpha D ribosyltransferase, EC 2.4.2.9
   5-Phospho-alpha-D-ribose 1-diphosphate + Uracil => H+ + Diphosphate + UMP  (cytosol)
   Genes: Shewanella_baltica_S14_bc11__testmultiplegenomes.RAST.CDS.2762

13. dATP uridine 5 phosphotransferase, EC 2.7.1.48
   Uridine + DATP <=> H+ + UMP + DADP  (cytosol)
   Genes: Shewanella_baltica_S14_bc11__testmultiplegenomes.RAST.CDS.2512

14. dGTP uridine 5 phosphotransferase, EC 2.7.1.48
   Uridine + DGTP <=> H+ + UMP + DGDP  (cytosol)
   Genes: Shewanella_baltica_S14_bc11__testmultiplegenomes.RAST.CDS.2512

15. dCTP uridine 5 phosphotransferase, EC 2.7.1.48
   H+ + UMP + DCDP => Uridine + DCTP  (cytosol)
   Genes: Shewanella_baltica_S14_bc11__testmultiplegenomes.RAST.CDS.2512

16. dCTP aminohydrolase, EC 3.5.4.13
   H2O + H+ + DCTP => Ammonium + DUTP  (cytosol)
   Genes: Shewanella_baltica_S14_bc11__testmultiplegenomes.RAST.CDS.2511

17. dUTP nucleotidohydrolase, EC 3.6.1.19, 3.6.1.23
   H2O + DUTP => 2 H+ + Diphosphate + DUMP  (cytosol)
   Genes: Shewanella_baltica_S14_bc11__testmultiplegenomes.RAST.CDS.4195

18. ATP dUMP phosphotransferase, EC 2.7.4.4, 2.7.4.9
   ATP + H+ + DUMP <=> ADP + DUDP  (cytosol)
   Genes: Shewanella_baltica_S14_bc11__testmultiplegenomes.RAST.CDS.2508

19. ATP dUDP phosphotransferase, EC 2.7.4.6
   ATP + DUDP <=> ADP + DUTP  (cytosol)
   Genes: Shewanella_baltica_S14_bc11__testmultiplegenomes.RAST.CDS.2426

20. dUTP cytidine 5 phosphotransferase, EC 2.7.1.48
   Cytidine + DUTP <=> H+ + CMP + DUDP  (cytosol)
   Genes: Shewanella_baltica_S14_bc11__testmultiplegenomes.RAST.CDS.2512

21. dUTP uridine 5 phosphotransferase, EC 2.7.1.48
   H+ + UMP + DUDP => Uridine + DUTP  (cytosol)
   Genes: Shewanella_baltica_S14_bc11__testmultiplegenomes.RAST.CDS.2512

22. Uridine phosphate alpha D ribosyltransferase, EC 2.4.2.2, 2.4.2.3
   Phosphate + Uridine <=> Uracil + Alpha-D-Ribose 1-phosphate  (cytosol)
   Genes: Shewanella_baltica_S14_bc11__testmultiplegenomes.RAST.CDS.4099

23. deoxyuridine orthophosphate 2 deoxy D ribosyltransferase, EC 2.4.2.1, 2.4.2.23, 2.4.2.3
   Phosphate + Deoxyuridine <=> Uracil + 2-Deoxy-D-ribose 1-phosphate  (cytosol)
   Genes: Shewanella_baltica_S14_bc11__testmultiplegenomes.RAST.CDS.1110

24. thymidine phosphate deoxy alpha D ribosyltransferase, EC 2.4.2.2, 2.4.2.4
   Phosphate + Thymidine <=> Thymine + 2-Deoxy-D-ribose 1-phosphate  (cytosol)
   Genes: Shewanella_baltica_S14_bc11__testmultiplegenomes.RAST.CDS.1108

25. dTTP uridine 5 phosphotransferase, EC 2.7.1.48
   Uridine + DTTP => H+ + UMP + DTDP  (cytosol)
   Genes: Shewanella_baltica_S14_bc11__testmultiplegenomes.RAST.CDS.2512

26. ATP dTMP phosphotransferase, EC 2.7.4.12, 2.7.4.13, 2.7.4.9
   ATP + H+ + DTMP <=> ADP + DTDP  (cytosol)
   Genes: Shewanella_baltica_S14_bc11__testmultiplegenomes.RAST.CDS.2508

27. 5 10 Methylenetetrahydrofolate dUMP C methyltransferase, EC 2.1.1.45
   5,10-Methylenetetrahydrofolate + DUMP => 7,8-Dihydrofolate + DTMP  (cytosol)
   Genes: Shewanella_baltica_S14_bc11__testmultiplegenomes.RAST.CDS.3319

28. Thymidylate 5 phosphohydrolase, EC 3.1.3.35, 3.1.3.5
   H2O + DTMP => Phosphate + Thymidine  (cytosol)
   Genes: (Shewanella_baltica_S14_bc11__testmultiplegenomes.RAST.CDS.2668 or Shewanella_baltica_S14_bc11__testmultiplegenomes.RAST.CDS.1196) or (Shewanella_baltica_S14_bc11__testmultiplegenomes.RAST.CDS.1783 or Shewanella_baltica_S14_bc11__testmultiplegenomes.RAST.CDS.3160) or Shewanella_baltica_S14_bc11__testmultiplegenomes.RAST.CDS.1196

29. ATP thymidine 5 phosphotransferase, EC 2.7.1.21
   ATP + Thymidine => H+ + ADP + DTMP  (cytosol)
   Genes: Shewanella_baltica_S14_bc11__testmultiplegenomes.RAST.CDS.1500

30. 2 Deoxyuridine 5 monophosphate phosphohydrolase, EC 3.1.3.5
   H2O + DUMP => Phosphate + Deoxyuridine  (cytosol)
   Genes: Shewanella_baltica_S14_bc11__testmultiplegenomes.RAST.CDS.1196 or Shewanella_baltica_S14_bc11__testmultiplegenomes.RAST.CDS.1196 or (Shewanella_baltica_S14_bc11__testmultiplegenomes.RAST.CDS.3160 or Shewanella_baltica_S14_bc11__testmultiplegenomes.RAST.CDS.1783) or (Shewanella_baltica_S14_bc11__testmultiplegenomes.RAST.CDS.1196 or Shewanella_baltica_S14_bc11__testmultiplegenomes.RAST.CDS.2668)

31. ATP deoxyuridine 5 phosphotransferase, EC 2.7.1.21
   ATP + Deoxyuridine => H+ + ADP + DUMP  (cytosol)
   Genes: Shewanella_baltica_S14_bc11__testmultiplegenomes.RAST.CDS.1500

32. ATP dCDP phosphotransferase, EC 2.7.4.6
   ATP + DCDP <=> ADP + DCTP  (cytosol)
   Genes: Shewanella_baltica_S14_bc11__testmultiplegenomes.RAST.CDS.2426

33. dCTP cytidine 5 phosphotransferase, EC 2.7.1.48
   Cytidine + DCTP <=> H+ + CMP + DCDP  (cytosol)
   Genes: Shewanella_baltica_S14_bc11__testmultiplegenomes.RAST.CDS.2512

34. ATP dCMP phosphotransferase, EC 2.7.4.14, 2.7.4.25
   ATP + H+ + DCMP <=> ADP + DCDP  (cytosol)
   Genes: Shewanella_baltica_S14_bc11__testmultiplegenomes.RAST.CDS.2316

35. UDP glucose glucophosphohydrolase, EC 3.6.1.45, 3.6.1.8, 3.6.1.9
   H2O + UDPglucose => 2 H+ + UMP + D-Glucose 1-phosphate  (cytosol)
   Genes: Shewanella_baltica_S14_bc11__testmultiplegenomes.RAST.CDS.1783

36. Cytidine 5 monophosphate phosphohydrolase, EC 3.1.3.5, 3.1.3.91
   H2O + CMP => Phosphate + Cytidine  (cytosol)
   Genes: (Shewanella_baltica_S14_bc11__testmultiplegenomes.RAST.CDS.2668 or Shewanella_baltica_S14_bc11__testmultiplegenomes.RAST.CDS.1196) or (Shewanella_baltica_S14_bc11__testmultiplegenomes.RAST.CDS.1783 or Shewanella_baltica_S14_bc11__testmultiplegenomes.RAST.CDS.3160) or Shewanella_baltica_S14_bc11__testmultiplegenomes.RAST.CDS.1196

37. ATP cytidine 5 phosphotransferase, EC 2.7.1.-, 2.7.1.213, 2.7.1.48
   ATP + Cytidine => H+ + ADP + CMP  (cytosol)
   Genes: Shewanella_baltica_S14_bc11__testmultiplegenomes.RAST.CDS.2512

38. UTP cytidine 5 phosphotransferase, EC 2.7.1.48
   UTP + Cytidine => H+ + UDP + CMP  (cytosol)
   Genes: Shewanella_baltica_S14_bc11__testmultiplegenomes.RAST.CDS.2512

39. GTP cytidine 5 phosphotransferase, EC 2.7.1.-, 2.7.1.48
   GTP + Cytidine => H+ + GDP + CMP  (cytosol)
   Genes: Shewanella_baltica_S14_bc11__testmultiplegenomes.RAST.CDS.2512

40. dATP cytidine 5 phosphotransferase, EC 2.7.1.48
   Cytidine + DATP => H+ + CMP + DADP  (cytosol)
   Genes: Shewanella_baltica_S14_bc11__testmultiplegenomes.RAST.CDS.2512

41. Cytidine aminohydrolase, EC 3.5.4.5
   H2O + H+ + Cytidine => Ammonium + Uridine  (cytosol)
   Genes: Shewanella_baltica_S14_bc11__testmultiplegenomes.RAST.CDS.2815

42. dGTP cytidine 5 phosphotransferase, EC 2.7.1.48
   Cytidine + DGTP => H+ + CMP + DGDP  (cytosol)
   Genes: Shewanella_baltica_S14_bc11__testmultiplegenomes.RAST.CDS.2512

43. dTTP cytidine 5 phosphotransferase, EC 2.7.1.48
   Cytidine + DTTP => H+ + CMP + DTDP  (cytosol)
   Genes: Shewanella_baltica_S14_bc11__testmultiplegenomes.RAST.CDS.2512

44. ATP CMP phosphotransferase, EC 2.7.4.14, 2.7.4.25
   ATP + H+ + CMP <=> ADP + CDP  (cytosol)
   Genes: Shewanella_baltica_S14_bc11__testmultiplegenomes.RAST.CDS.2316

45. CDP phosphohydrolase, EC 3.6.1.5, 3.6.1.6
   H2O + CDP => 2 H+ + Phosphate + CMP  (cytosol)
   Genes: Shewanella_baltica_S14_bc11__testmultiplegenomes.RAST.CDS.43

46. 2 Deoxycytidine diphosphate oxidized thioredoxin 2 oxidoreductase, EC 1.17.4.1
   CDP + Reduced thioredoxin => H2O + DCDP + Oxidized thioredoxin  (cytosol)
   Genes: Shewanella_baltica_S14_bc11__testmultiplegenomes.RAST.CDS.2329 or Shewanella_baltica_S14_bc11__testmultiplegenomes.RAST.CDS.2328

47. hydrogen carbonate L glutamine amido ligase ADP forming carbamate phosphorylating, EC 6.3.5.5
   2 ATP + H2O + L-Glutamine + Bicarbonate => 2 H+ + 2 ADP + Phosphate + L-Glutamate + Carbamoyl phosphate  (cytosol)
   Genes: Shewanella_baltica_S14_bc11__testmultiplegenomes.RAST.CDS.1016 and Shewanella_baltica_S14_bc11__testmultiplegenomes.RAST.CDS.1017

48. carbamoyl phosphate L aspartate carbamoyltransferase, EC 2.1.3.2
   Carbamoyl phosphate + L-Aspartate => H+ + Phosphate + N-Carbamoyl-L-aspartate  (cytosol)
   Genes: Shewanella_baltica_S14_bc11__testmultiplegenomes.RAST.CDS.3346

49. S dihydroorotate amidohydrolase, EC 3.5.2.3
   H2O + dhor_S <=> H+ + N-Carbamoyl-L-aspartate  (cytosol)
   Genes: Shewanella_baltica_S14_bc11__testmultiplegenomes.RAST.CDS.3568

50. P1 P4 bis5 uridyl tetraphosphate uridylohydrolase, EC 3.6.1.17
   H2O + up4g => H+ + UMP + UTP  (cytosol)
   Genes: Shewanella_baltica_S14_bc11__testmultiplegenomes.RAST.CDS.2702

51. ATP UDP phosphotransferase, EC 2.7.4.6
   ADP + UTP => ATP + UDP  (cytosol)
   Genes: Shewanella_baltica_S14_bc11__testmultiplegenomes.RAST.CDS.2426

52. UTP ammonia ligase ADP forming, EC 6.3.4.2
   ATP + Ammonium + UTP => 2 H+ + ADP + Phosphate + CTP  (cytosol)
   Genes: Shewanella_baltica_S14_bc11__testmultiplegenomes.RAST.CDS.1190

53. CTP diphosphohydrolase diphosphate forming, EC 3.6.1.-, 3.6.1.65, 3.6.1.8
   H2O + CTP => 2 H+ + Diphosphate + CMP  (cytosol)
   Genes: Shewanella_baltica_S14_bc11__testmultiplegenomes.RAST.CDS.1189

54. CTP aminohydrolase, EC 3.5.4.13
   H2O + H+ + CTP => Ammonium + UTP  (cytosol)
   Genes: Shewanella_baltica_S14_bc11__testmultiplegenomes.RAST.CDS.2511

55. UTP L glutamine amido ligase ADP forming, EC 6.3.4.2
   ATP + H2O + L-Glutamine + UTP => 2 H+ + ADP + Phosphate + L-Glutamate + CTP  (cytosol)
   Genes: Shewanella_baltica_S14_bc11__testmultiplegenomes.RAST.CDS.1190

56. ATP CDP phosphotransferase, EC 2.7.4.6
   ADP + CTP => ATP + CDP  (cytosol)
   Genes: Shewanella_baltica_S14_bc11__testmultiplegenomes.RAST.CDS.2426

57. 2 Deoxyuridine 5 triphosphate oxydized thioredoxin 2 oxidoreductase, EC 1.17.4.2
   CTP + Reduced thioredoxin => H2O + DCTP + Oxidized thioredoxin  (cytosol)
   Genes: Shewanella_baltica_S14_bc11__testmultiplegenomes.RAST.CDS.2846

58. Uridine triphosphate pyrophosphohydrolase, EC 3.6.1.19, 3.6.1.8
   H2O + UTP => 2 H+ + Diphosphate + UMP  (cytosol)
   Genes: Shewanella_baltica_S14_bc11__testmultiplegenomes.RAST.CDS.1189

59. 2 Deoxyuridine 5 triphosphate oxydized thioredoxin 2 oxidoreductase, EC 1.17.4.2
   UTP + Reduced thioredoxin => H2O + DUTP + Oxidized thioredoxin  (cytosol)
   Genes: Shewanella_baltica_S14_bc11__testmultiplegenomes.RAST.CDS.2846

60. 5 Methylcytosine aminohydrolase, EC 3.5.4.1
   H2O + H+ + 5mtc => Ammonium + Thymine  (cytosol)
   Genes: Shewanella_baltica_S14_bc11__testmultiplegenomes.RAST.CDS.3242

61. 2 Deoxycytidine 5 monophosphate phosphohydrolase, EC 3.1.3.-, 3.1.3.5
   H2O + DCMP => Phosphate + Deoxycytidine  (cytosol)
   Genes: Shewanella_baltica_S14_bc11__testmultiplegenomes.RAST.CDS.1196 or (Shewanella_baltica_S14_bc11__testmultiplegenomes.RAST.CDS.3160 or Shewanella_baltica_S14_bc11__testmultiplegenomes.RAST.CDS.1783) or (Shewanella_baltica_S14_bc11__testmultiplegenomes.RAST.CDS.1196 or Shewanella_baltica_S14_bc11__testmultiplegenomes.RAST.CDS.2668)

62. Deoxycytidine aminohydrolase, EC 3.5.4.14, 3.5.4.5
   H2O + H+ + Deoxycytidine => Ammonium + Deoxyuridine  (cytosol)
   Genes: Shewanella_baltica_S14_bc11__testmultiplegenomes.RAST.CDS.2815

63. Orotidine 5 phosphate diphosphate phospho alpha D ribosyl transferase, EC 2.4.2.10
   5-Phospho-alpha-D-ribose 1-diphosphate + Orotate => H+ + Diphosphate + Orotidine 5'-phosphate  (cytosol)
   Genes: Shewanella_baltica_S14_bc11__testmultiplegenomes.RAST.CDS.4199

64. orotidine 5 phosphate carboxy lyase UMP forming, EC 4.1.1.23
   H+ + Orotidine 5'-phosphate => CO2 + UMP  (cytosol)
   Genes: Shewanella_baltica_S14_bc11__testmultiplegenomes.RAST.CDS.2311

65. ATP dTDP phosphotransferase, EC 2.7.4.6
   ADP + DTTP => ATP + DTDP  (cytosol)
   Genes: Shewanella_baltica_S14_bc11__testmultiplegenomes.RAST.CDS.2426

66. 2 3 Cyclic UMP 3 nucleotidohydrolase, EC 3.1.4.16
   H2O + 2',3'-Cyclic UMP => H+ + 3 UMP  (cytosol)
   Genes: Shewanella_baltica_S14_bc11__testmultiplegenomes.RAST.CDS.1730

67. 2 3 Cyclic CMP 3 nucleotidohydrolase, EC 3.1.4.16
   H2O + 2',3'-Cyclic CMP => H+ + 3 CMP  (cytosol)
   Genes: Shewanella_baltica_S14_bc11__testmultiplegenomes.RAST.CDS.1730

68. NADPH oxidized thioredoxin oxidoreductase, EC 1.6.4.5, 1.8.1.9
   NADP+ + Reduced thioredoxin => H+ + NADPH + Oxidized thioredoxin  (cytosol)
   Genes: Shewanella_baltica_S14_bc11__testmultiplegenomes.RAST.CDS.2242

69. 2 Deoxyuridine 5 diphosphate oxidized thioredoxin 2 oxidoreductase, EC 1.17.4.1
   UDP + Reduced thioredoxin => H2O + DUDP + Oxidized thioredoxin  (cytosol)
   Genes: Shewanella_baltica_S14_bc11__testmultiplegenomes.RAST.CDS.2329 or Shewanella_baltica_S14_bc11__testmultiplegenomes.RAST.CDS.2328

Genes: Shewanella_baltica_S14_bc11__testmultiplegenomes.RAST.CDS.2426, Shewanella_baltica_S14_bc11__testmultiplegenomes.RAST.CDS.43, Shewanella_baltica_S14_bc11__testmultiplegenomes.RAST.CDS.3069, Shewanella_baltica_S14_bc11__testmultiplegenomes.RAST.CDS.1783, Shewanella_baltica_S14_bc11__testmultiplegenomes.RAST.CDS.1335, Shewanella_baltica_S14_bc11__testmultiplegenomes.RAST.CDS.2668, Shewanella_baltica_S14_bc11__testmultiplegenomes.RAST.CDS.1196, Shewanella_baltica_S14_bc11__testmultiplegenomes.RAST.CDS.3160, Shewanella_baltica_S14_bc11__testmultiplegenomes.RAST.CDS.2316, Shewanella_baltica_S14_bc11__testmultiplegenomes.RAST.CDS.2512, Shewanella_baltica_S14_bc11__testmultiplegenomes.RAST.CDS.1189, Shewanella_baltica_S14_bc11__testmultiplegenomes.RAST.CDS.2511, Shewanella_baltica_S14_bc11__testmultiplegenomes.RAST.CDS.1190, Shewanella_baltica_S14_bc11__testmultiplegenomes.RAST.CDS.1016, Shewanella_baltica_S14_bc11__testmultiplegenomes.RAST.CDS.1017, Shewanella_baltica_S14_bc11__testmultiplegenomes.RAST.CDS.2311, Shewanella_baltica_S14_bc11__testmultiplegenomes.RAST.CDS.2762, Shewanella_baltica_S14_bc11__testmultiplegenomes.RAST.CDS.2702, Shewanella_baltica_S14_bc11__testmultiplegenomes.RAST.CDS.3242, Shewanella_baltica_S14_bc11__testmultiplegenomes.RAST.CDS.743, Shewanella_baltica_S14_bc11__testmultiplegenomes.RAST.CDS.3346, Shewanella_baltica_S14_bc11__testmultiplegenomes.RAST.CDS.1500, Shewanella_baltica_S14_bc11__testmultiplegenomes.RAST.CDS.1108, Shewanella_baltica_S14_bc11__testmultiplegenomes.RAST.CDS.4199, Shewanella_baltica_S14_bc11__testmultiplegenomes.RAST.CDS.4099, Shewanella_baltica_S14_bc11__testmultiplegenomes.RAST.CDS.2815, Shewanella_baltica_S14_bc11__testmultiplegenomes.RAST.CDS.3568, Shewanella_baltica_S14_bc11__testmultiplegenomes.RAST.CDS.2508, Shewanella_baltica_S14_bc11__testmultiplegenomes.RAST.CDS.4195, Shewanella_baltica_S14_bc11__testmultiplegenomes.RAST.CDS.3319, Shewanella_baltica_S14_bc11__testmultiplegenomes.RAST.CDS.1110, Shewanella_baltica_S14_bc11__testmultiplegenomes.RAST.CDS.1730, Shewanella_baltica_S14_bc11__testmultiplegenomes.RAST.CDS.2846, Shewanella_baltica_S14_bc11__testmultiplegenomes.RAST.CDS.2242, Shewanella_baltica_S14_bc11__testmultiplegenomes.RAST.CDS.2329, Shewanella_baltica_S14_bc11__testmultiplegenomes.RAST.CDS.2328

Subsystem: Pyrimidine metabolism